Path2Models BMID000000141720: genome-scale metabolic model of Pseudoalteromonas atlantica (strain T6c / ATCC BAA-1087)
Generated automatically from KEGG and MetaCyc with the SuBliMinaL Toolbox for the Path2Models project (PMID 24180668). The file also holds 2179 placeholder transport steps without genes, one for each metabolite, which are not listed.

The model has 2223 reactions, 4295 metabolites and 1683 genes. Metabolites by compartment: intracellular 2131, extracellular 2131, biomass 33.
The model assigns no subsystems; reactions are grouped by the KEGG pathway of their KEGG reaction, so a group may be only a fragment of its pathway. Arrows are two-way because the pipeline did not curate directions.

Subsystems (reactions, genes):
- Reactions with no subsystem: 839, 592
- Purine metabolism: 93, 122
- Pyrimidine metabolism: 81, 76
- Arginine and proline metabolism: 55, 90
- Fatty acid biosynthesis: 45, 20
- Glycolysis / Gluconeogenesis: 44, 80
- Pyruvate metabolism: 42, 79
- Amino sugar and nucleotide sugar metabolism: 42, 60
- Glycine, serine and threonine metabolism: 38, 65
- Cysteine and methionine metabolism: 37, 41
- Porphyrin and chlorophyll metabolism: 35, 47
- Valine, leucine and isoleucine degradation: 34, 41
- Fatty acid degradation: 34, 53
- Methane metabolism: 32, 68
- Glyoxylate and dicarboxylate metabolism: 32, 54
- Starch and sucrose metabolism: 31, 38
- Alanine, aspartate and glutamate metabolism: 31, 64
- Phenylalanine, tyrosine and tryptophan biosynthesis: 31, 39
- Carbon fixation pathways in prokaryotes: 30, 71
- Galactose metabolism: 29, 25
- Pentose phosphate pathway: 28, 42
- Glycerophospholipid metabolism: 28, 31
- Folate biosynthesis: 27, 30
- Citrate cycle (TCA cycle): 26, 43
- One carbon pool by folate: 26, 20
- Tryptophan metabolism: 25, 39
- Fatty acid elongation: 25, 27
- Tyrosine metabolism: 25, 27
- Butanoate metabolism: 24, 46
- Benzoate degradation: 24, 42
- Valine, leucine and isoleucine biosynthesis: 24, 30
- Aminoacyl-tRNA biosynthesis: 24, 49
- Terpenoid backbone biosynthesis: 23, 23
- Nitrogen metabolism: 22, 40
- Ubiquinone and other terpenoid-quinone biosynthesis: 21, 18
- Histidine metabolism: 21, 29
- Phenylalanine metabolism: 21, 34
- Vitamin B6 metabolism: 21, 16
- Carbon fixation in photosynthetic organisms: 20, 39
- Propanoate metabolism: 20, 27
- Pantothenate and CoA biosynthesis: 20, 34
- Aminobenzoate degradation: 19, 29
- Fructose and mannose metabolism: 18, 24
- Glutathione metabolism: 18, 34
- Lysine biosynthesis: 17, 25
- Nicotinate and nicotinamide metabolism: 17, 25
- Biosynthesis of unsaturated fatty acids: 16, 20
- Lysine degradation: 16, 29
- Biotin metabolism: 16, 18
- Sulfur metabolism: 14, 25
- Geraniol degradation: 14, 19
- Peptidoglycan biosynthesis: 14, 20
- Pentose and glucuronate interconversions: 13, 19
- Chlorocyclohexane and chlorobenzene degradation: 13, 8
- Lipopolysaccharide biosynthesis: 13, 21
- Riboflavin metabolism: 13, 21
- Cyanoamino acid metabolism: 12, 19
- Chloroalkane and chloroalkene degradation: 12, 12
- Selenocompound metabolism: 11, 12
- alpha-Linolenic acid metabolism: 11, 18
- Thiamine metabolism: 11, 10
- Steroid degradation: 10, 1
- Glycerolipid metabolism: 9, 14
- Inositol phosphate metabolism: 8, 6
- beta-Alanine metabolism: 8, 14
- Streptomycin biosynthesis: 8, 15
- Taurine and hypotaurine metabolism: 7, 18
- D-Glutamine and D-glutamate metabolism: 7, 24
- C5-Branched dibasic acid metabolism: 7, 16
- Styrene degradation: 7, 12
- Toluene degradation: 7, 14
- Xylene degradation: 6, 7
- Naphthalene degradation: 6, 5
- Polycyclic aromatic hydrocarbon degradation: 5, 6
- Arachidonic acid metabolism: 5, 10
- Limonene and pinene degradation: 5, 7
- Phenylpropanoid biosynthesis: 5, 3
- Ascorbate and aldarate metabolism: 4, 7
- Synthesis and degradation of ketone bodies: 4, 7
- Tropane, piperidine and pyridine alkaloid biosynthesis: 4, 3
- Caprolactam degradation: 4, 11
- Bisphenol degradation: 4, 1
- Polyketide sugar unit biosynthesis: 4, 11
- Ether lipid metabolism: 4, 1
- Sphingolipid metabolism: 4, 5
- Lipoic acid metabolism: 4, 2
- Atrazine degradation: 4, 2
- Glucosinolate biosynthesis: 3, 4
- Isoquinoline alkaloid biosynthesis: 3, 4
- D-Arginine and D-ornithine metabolism: 3, 1
- D-Alanine metabolism: 3, 5
- Butirosin and neomycin biosynthesis: 3, 9
- Dioxin degradation: 3, 6
- Nitrotoluene degradation: 3, 2
- Retinol metabolism: 3, 7
- Primary bile acid biosynthesis: 3, 1
- Steroid hormone biosynthesis: 3, 2
- Penicillin and cephalosporin biosynthesis: 2, 3
- Novobiocin biosynthesis: 2, 5
- Fluorobenzoate degradation: 2, 2
- Phosphonate and phosphinate metabolism: 2, 2
- Benzoxazinoid biosynthesis: 1, 3
- Biosynthesis of vancomycin group antibiotics: 1, 2
- Tetracycline biosynthesis: 1, 4
- Aflatoxin biosynthesis: 1, 4
- Biosynthesis of type II polyketide products: 1, 5
- Linoleic acid metabolism: 1, 1
- Zeatin biosynthesis: 1, 1
- Stilbenoid, diarylheptanoid and gingerol biosynthesis: 1, 1
- Biosynthesis of ansamycins: 1, 1
- Ethylbenzene degradation: 1, 2
- Drug metabolism - other enzymes: 1, 1
- Brassinosteroid biosynthesis: 1, 1
- Sesquiterpenoid and triterpenoid biosynthesis: 1, 0
- Insect hormone biosynthesis: 1, 0

Biomass reaction BIOMASS_REACTION: glycine + L-tyrosine zwitterion + L-aspartate(1-) + L-lysinium(1+) + L-threonine zwitterion + L-isoleucine zwitterion + L-leucine zwitterion + L-valine zwitterion + L-argininium(1+) + L-asparagine zwitterion + glutamate(1-) + L-glutamine zwitterion + L-proline + L-histidine zwitterion + L-alanine zwitterion + L-serine + L-cysteine zwitterion + L-methionine zwitterion + L-phenylalanine + L-tryptophan zwitterion + AMP + GMP(3-) + CMP + UMP(2-) + dAMP + dGMP(2-) + dCMP(2-) + dTMP + glycogen + ATP => ADP + phosphate + biomass